Folate transport and metabolism - Buchnera aphidicola W106 (Myzus persicae)
KEGG pathway bapw04981
Organism: Buchnera aphidicola W106 (Myzus persicae) (Prokaryotes > Bacteria > Enterobacteria > Buchnera)
Genes are placed on KEGG's reference pathway by orthology. The organism may not use every step.
Class: Organismal Systems > Digestive system

## Genes
- ygfa (BUMPW106_CDS00188): Ygfa [K01934; EC 6.3.3.2]
- fola (BUMPW106_CDS00452): Fola [K00287; EC 1.5.1.3]
- glya (BUMPW106_CDS00308): Glya [K00600; EC 2.1.2.1]
- thya (BUMPW106_CDS00159): Thya [K00560; EC 2.1.1.45]
